AGORA2 Staphylococcus aureus M0029: Naphthalene degradation
Organism: Staphylococcus aureus M0029
3 reactions and 1 gene.

reaction | equation | compartment | EC | gene rule | PMID
HSNOOX: salicylate,NADH:oxygen oxidoreductase | 4-Hydroxymethylsalicylate + 2 H+ + NADH + O2 => 4-Hydroxymethylcatechol + CO2 + H2O + NAD+ | cytosol | 1.14.13.1 | SWE_RS13215 | -
MCREAOOX: salicylate,NADH:oxygen oxidoreductase | 2 H+ + m-Cresotic acid + NADH + O2 => 4-Methylcatechol + CO2 + H2O + NAD+ | cytosol | 1.14.13.1 | SWE_RS13215 | -
SNOOX: salicylate,NADH:oxygen oxidoreductase | 3-Methylsalicylate + 2 H+ + NADH + O2 => 3-Methylcatechol + CO2 + H2O + NAD+ | cytosol | 1.14.13.1 | SWE_RS13215 | -